Cardiolipin Biosynthesis CL(16:1(9Z)/22:5(4Z,7Z,10Z,13Z,16Z)/22:6(4Z,7Z,10Z,13Z,16Z,19Z)/20:4(5Z,8Z,11Z,14Z)) (SMP0288877)

Organism: Mus musculus
Category: Metabolite Pathway / Metabolic

Description:
Cardiolipin (CL) is an important component of the inner mitochondrial membrane where it constitutes about 20% of the total lipid composition. It is essential for the optimal function of numerous enzymes that are involved in mitochondrial energy metabolism (Wikipedia). Cardiolipin biosynthesis occurs mainly in the mitochondria, but there also exists an alternative synthesis route for CDP-diacylglycerol that takes place in the endoplasmic reticulum. This second route may supplement this pathway. All membrane-localized enzymes are coloured dark green in the image. First, dihydroxyacetone phosphate (or glycerone phosphate) from glycolysis is used by the cytosolic enzyme glycerol-3-phosphate dehydrogenase [NAD(+)] to synthesize sn-glycerol 3-phosphate. Second, the mitochondrial outer membrane enzyme glycerol-3-phosphate acyltransferase esterifies an acyl-group to the sn-1 position of sn-glycerol 3-phosphate to form 1-acyl-sn-glycerol 3-phosphate (lysophosphatidic acid or LPA). Third, the enzyme 1-acyl-sn-glycerol-3-phosphate acyltransferase converts LPA into phosphatidic acid (PA or 1,2-diacyl-sn-glycerol 3-phosphate) by esterifying an acyl-group to the sn-2 position of the glycerol backbone. PA is then transferred to the inner mitochondrial membrane to continue cardiolipin synthesis. Fourth, magnesium-dependent phosphatidate cytidylyltransferase catalyzes the conversion of PA into CDP-diacylglycerol. Fifth, CDP-diacylglycerol--glycerol-3-phosphate 3-phosphatidyltransferase synthesizes phosphatidylglycerophosphate (PGP). Sixth, phosphatidylglycerophosphatase and protein-tyrosine phosphatase dephosphorylates PGP to form phosphatidylglycerol (PG). Last, cardiolipin synthase catalyzes the synthesis of cardiolipin by transferring a phosphatidyl group from a second CDP-diacylglycerol to PG. It requires a divalent metal cation cofactor.

Reactions among these elements:
1. Dihydroxyacetone phosphate + NADH => Glycerol 3-phosphate + NAD; enzyme: Glycerol-3-phosphate dehydrogenase [NAD(+)], cytoplasmic (Gpd1)
2. LysoPA(16:1(9Z)/0:0) + Osbondoyl-CoA => PA(16:1(9Z)/22:5(4Z,7Z,10Z,13Z,16Z)) + Coenzyme A; enzyme: 1-Acyl-sn-glycerol-3-phosphate acyltransferase epsilon (Agpat5)
3. Cytidine triphosphate + PA(16:1(9Z)/22:5(4Z,7Z,10Z,13Z,16Z)) => Pyrophosphate + CDP-DG(16:1(9Z)/22:5(4Z,7Z,10Z,13Z,16Z)); enzyme: Phosphatidate cytidylyltransferase 2 (Cds2)
4. CDP-DG(16:1(9Z)/22:5(4Z,7Z,10Z,13Z,16Z)) + Glycerol 3-phosphate => PGP(16:1(9Z)/22:5(4Z,7Z,10Z,13Z,16Z)) + Cytidine monophosphate; enzyme: CDP-diacylglycerol--glycerol-3-phosphate 3-phosphatidyltransferase, mitochondrial (Pgs1)

Proteins:
Glycerol-3-phosphate dehydrogenase [NAD(+)], cytoplasmic (Gpd1, P13707); Glycerol-3-phosphate dehydrogenase [NAD(+)], cytoplasmic (Gpd1, Q5DTS5); 1-Acyl-sn-glycerol-3-phosphate acyltransferase epsilon (Agpat5, Q9D1E8); 1-acyl-sn-glycerol-3-phosphate acyltransferase epsilon (Agpat5, Q8CGN6); Phosphatidate cytidylyltransferase 2 (Cds2, Q99L43); Phosphatidate cytidylyltransferase 2 (Cds2, Q6NSU1); CDP-diacylglycerol--glycerol-3-phosphate 3-phosphatidyltransferase, mitochondrial (Pgs1, Q8BHF7); CDP-diacylglycerol--glycerol-3-phosphate 3-phosphatidyltransferase, mitochondrial (Pgs1, Q8R4R7); Phosphatidylglycerophosphatase and protein-tyrosine phosphatase 1 (Ptpmt1, Q66GT5); Phosphatidylglycerophosphatase and protein-tyrosine phosphatase 1 (Ptpmt1, Q9D622); Glycerol-3-phosphate acyltransferase; Cardiolipin synthase

Genes in the diagram:
Gpam, Crls1

Metabolites:
CDP-DG(16:1(9Z)/22:5(4Z,7Z,10Z,13Z,16Z)); CDP-DG(22:6(4Z,7Z,10Z,13Z,16Z,19Z)/20:4(5Z,8Z,11Z,14Z)); Coenzyme A; Cytidine monophosphate; Cytidine triphosphate; Dihydroxyacetone phosphate; Glycerol 3-phosphate; Hydrogen Ion; LysoPA(16:1(9Z)/0:0); NAD; NADH; Osbondoyl-CoA; PA(16:1(9Z)/22:5(4Z,7Z,10Z,13Z,16Z)); PG(16:0/16:0); PGP(16:1(9Z)/22:5(4Z,7Z,10Z,13Z,16Z)); Phosphate; Pyrophosphate; Water

References:
PMID 3027100, PMID 3755721, PMID 3015943, PMID 1721057, PMID 16682971, PMID 16141072